L-isoleucine biosynthesis II in Bifidobacterium adolescentis
Subsystem of protein (wtscott31/megasphaera-mjr8396c-gem), a genome-scale metabolic model of Bifidobacterium adolescentis. It holds 17 reactions and 8 genes.

1. (2R,3S)-3-methylmalate:NAD+ oxidoreductase, EC 1.1.1.85
   NAD + D-erythro-3-Methylmalate => CO2 + NADH + 2-Oxobutyrate  (cytosol)
   Genes: WP_038444895.1
   KEGG R00994; MetaNetX MNXR106779

2. (S)-2-Aceto-2-hydroxybutanoate pyruvate-lyase (carboxylating), EC 2.2.1.6
   2-Hydroxyethyl-ThPP + 2-Oxobutyrate <=> TPP + 2-Aceto-2-hydroxybutanoate  (cytosol)
   Genes: WP_148304126.1

3. pyruvate:thiamin diphosphate acetaldehydetransferase (decarboxylating), EC 2.2.1.6
   H+ + Pyruvate + TPP => CO2 + 2-Hydroxyethyl-ThPP  (cytosol)
   Genes: WP_148304126.1
   KEGG R00014; MetaNetX MNXR102428

4. 2-Acetolactate pyruvate-lyase (carboxylating), EC 2.2.1.6
   ALCTT + TPP <=> Pyruvate + 2-Hydroxyethyl-ThPP  (cytosol)
   Genes: WP_148304126.1
   KEGG R03050; MetaNetX MNXR107912

5. pyruvate:pyruvate acetaldehydetransferase (decarboxylating), EC 2.2.1.6
   H+ + 2 Pyruvate => CO2 + ALCTT  (cytosol)
   Genes: WP_148304126.1
   KEGG R00006; MetaNetX MNXR106335

6. pyruvate:2-oxobutanoate acetaldehydetransferase (decarboxylating), EC 2.2.1.6
   H+ + Pyruvate + 2-Oxobutyrate => CO2 + 2-Aceto-2-hydroxybutanoate  (cytosol)
   Genes: WP_148304126.1

7. ketol-acid reductoisomerase (2-Acetolactate), EC 1.1.1.86
   H+ + NADPH + 2-Aceto-2-hydroxybutanoate <=> NADP + 2,3-Dihydroxy-3-methylvalerate  (cytosol)
   Genes: WP_003807354.1 or WP_003807355.1

8. (R)-2,3-Dihydroxy-3-methylpentanoate hydro-lyase, EC 4.2.1.9
   2,3-Dihydroxy-3-methylvalerate => H2O + 3MOP  (cytosol)
   Genes: WP_003808620.1

9. L-Isoleucine:2-oxoglutarate aminotransferase, EC 2.6.1.42
   2-Oxoglutarate + L-Isoleucine <=> L-Glutamate + 3MOP  (cytosol)
   Genes: WP_003809399.1
   KEGG R02199; MetaNetX MNXR96228

10. L-Leucine:2-oxoglutarate aminotransferase, EC 2.6.1.42
   2-Oxoglutarate + L-Leucine <=> L-Glutamate + 4MOP  (cytosol)
   Genes: WP_003809399.1
   KEGG R01090; MetaNetX MNXR96229

11. L-Valine:2-oxoglutarate aminotransferase, EC 2.6.1.42
   2-Oxoglutarate + L-Valine <=> L-Glutamate + 3-Methyl-2-oxobutanoate  (cytosol)
   Genes: WP_003809399.1
   KEGG R01214; MetaNetX MNXR96230

12. dihydroxy-acid dehydratase (2,3-dihydroxy-3-methylpentanoate), EC 4.2.1.9
   2,3-Dihydroxy-3-methylvalerate => H2O + (R)-2-Oxo-3-methylpentanoate  (cytosol)
   Genes: WP_003808620.1

13. pyruvate:pyruvate acetaldehydetransferase (decarboxylating), EC 2.2.1.6
   H+ + 2 Pyruvate => CO2 + (2S)-2-hydroxy-2-methyl-3-oxobutanoate  (cytosol)
   Genes: WP_148304126.1

14. (S)-2-Acetolactate pyruvate-lyase (carboxylating), EC 2.2.1.6
   TPP + (2S)-2-hydroxy-2-methyl-3-oxobutanoate <=> Pyruvate + 2-Hydroxyethyl-ThPP  (cytosol)
   Genes: WP_148304126.1

15. 2,3-Dihydroxy-3-methylbutanoate hydro-lyase, EC 4.2.1.9
   2,3-Dihydroxy-isovalerate => H2O + 3-Methyl-2-oxobutanoate  (cytosol)
   Genes: WP_003808620.1
   KEGG R01209; MetaNetX MNXR106867

16. (R)-2-Methylmalate hydro-lyase, EC 4.2.1.35
   D-Citramalate <=> H2O + Citraconate  (cytosol)
   Genes: WP_003807585.1 and WP_011742714.1
   KEGG R03896; MetaNetX MNXR108509

17. (R)-2,3-Dihydroxy-3-methylbutanoate hydro-lyase, EC 4.2.1.9
   (2R)-2,3-dihydroxy-3-methylbutanoate => H2O + 3-Methyl-2-oxobutanoate  (cytosol)
   Genes: WP_003808620.1

Genes: WP_148304126.1, WP_038444895.1, WP_003809399.1, WP_003808620.1, WP_003807585.1, WP_011742714.1, WP_003807354.1, WP_003807355.1